Arginine and proline metabolism in Levilactobacillus paucivorans
Subsystem of Lactobacillus paucivorans strain DSM 22467 (Tjmoutinho/Lactobacillus), a genome-scale metabolic model of Levilactobacillus paucivorans. It holds 8 reactions and 10 genes.
The model file names no subsystems; reactions are grouped by the subsystem or pathway that their identifiers have in BiGG, VMH, KEGG or MetaCyc, so a group may be only a fragment of its pathway.

reaction | equation | compartment | EC | gene rule | PMID
L-glutamate 5-semialdehyde dehydratase (spontaneous) | L-Glutamate5-semialdehyde => H2O + H+ + 1-Pyrroline-5-carboxylate | cytosol | - | - | -
L-Proline:NADP+ 5-oxidoreductase | NADP + L-Proline <=> NADPH + 2 H+ + 1-Pyrroline-5-carboxylate | cytosol | 1.5.1.2 | 616990_._3_._peg_._362 or 616990_._3_._peg_._363 | -
L-Proline:NAD+ 5-oxidoreductase | NAD + L-Proline <=> NADH + 2 H+ + 1-Pyrroline-5-carboxylate | cytosol | 1.5.1.2 | 616990_._3_._peg_._362 or 616990_._3_._peg_._363 | -
carbamoyl-phosphate:N2-acetyl-L-ornithine carbamoyltransferase | Carbamoylphosphate + N-Acetylornithine => Phosphate + H+ + N-Acetyl-L-citrulline | cytosol | 2.1.3.9 | 616990_._3_._peg_._2090 or 616990_._3_._peg_._543 or 616990_._3_._peg_._549 | -
4-aminobutanal:NAD+ 1-oxidoreductase | H2O + NAD + 4-Aminobutanal => NADH + 2 H+ + GABA | cytosol | 1.2.1.-, 1.2.1.19, 1.2.1.3 | 616990_._3_._peg_._1681 | -
4-Guanidinobutanoate amidinohydrolase | H2O + 4-Guanidinobutanoate <=> Urea + GABA | cytosol | 3.5.3.7 | 616990_._3_._peg_._1296 | -
L-Arginine:4-aminobutanoate amidinotransferase | L-Arginine + GABA <=> Ornithine + 4-Guanidinobutanoate | cytosol | 2.1.4.1 | 616990_._3_._peg_._422 | -
L-ornithine carboxy-lyase (putrescine-forming) | Ornithine + H+ => CO2 + Putrescine | cytosol | 4.1.1.17 | 616990_._3_._peg_._787 or 616990_._3_._peg_._788 | -

Genes: 616990_._3_._peg_._787, 616990_._3_._peg_._788, 616990_._3_._peg_._1296, 616990_._3_._peg_._362, 616990_._3_._peg_._363, 616990_._3_._peg_._2090, 616990_._3_._peg_._543, 616990_._3_._peg_._549, 616990_._3_._peg_._422, 616990_._3_._peg_._1681